One subsystem of Path2Models BMID000000140695, a genome-scale metabolic model of Erysipelothrix rhusiopathiae (strain Fujisawa): 9 reactions and 2 genes.
The model assigns no subsystems; reactions are grouped by the KEGG pathway of their KEGG reaction, so a group may be only a fragment of its pathway. Arrows are two-way because the pipeline did not curate directions.

1. dihydrofolate:NAD+ oxidoreductase, EC 1.5.1.3
   H(+) + NADH(2-) + folate <-> dihydrofolate(2-) + NAD(+)  (intracellular)
   Genes: ERH_RS05035 [ERH_0996]

2. 5,6,7,8-tetrahydrofolate:NAD+ oxidoreductase, EC 1.5.1.3
   H(+) + NADH(2-) + dihydrofolate(2-) <-> (6S)-5,6,7,8-tetrahydrofolate + NAD(+)  (intracellular)
   Genes: ERH_RS05035 [ERH_0996]

3. 5,6,7,8-tetrahydrofolate:NAD+ oxidoreductase, EC 1.5.1.3
   2 H(+) + 2 NADH(2-) + folate <-> (6S)-5,6,7,8-tetrahydrofolate + 2 NAD(+)  (intracellular)
   Genes: ERH_RS05035 [ERH_0996]

4. 5,6,7,8-tetrahydrofolate:NADP+ oxidoreductase, EC 1.5.1.3
   H(+) + dihydrofolate(2-) + NADPH <-> NADP(+) + (6S)-5,6,7,8-tetrahydrofolate  (intracellular)
   Genes: ERH_RS05035 [ERH_0996]

5. dihydrofolate:NADP+ oxidoreductase, EC 1.5.1.3
   H(+) + NADPH + folate <-> dihydrofolate(2-) + NADP(+)  (intracellular)
   Genes: ERH_RS05035 [ERH_0996]

6. 7,8-dihydropteroate:L-glutamate ligase (ADP-forming), EC 6.3.2.12, 6.3.2.17
   H(+) + dihydrofolate(2-) + ADP + phosphate <-> ATP + L-glutamate + 7,8-dihydropteroate  (intracellular)
   Genes: ERH_RS07815 [ERH_1520]

7. Tetrahydrofolyl-[Glu](n):L-glutamate gamma-ligase (ADP-forming), EC 6.3.2.17
   Tetrahydrofolyl-[Glu](n) + ATP + L-glutamate <-> Tetrahydrofolyl-[Glu](n) + ADP + phosphate  (intracellular)
   Genes: ERH_RS07815 [ERH_1520]

8. Tetrahydrofolate:L-glutamate gamma-ligase (ADP-forming), EC 6.3.2.17
   ATP + (6S)-5,6,7,8-tetrahydrofolate + L-glutamate <-> a tetrahydrofolate-glutamate + ADP + phosphate  (intracellular)
   Genes: ERH_RS07815 [ERH_1520]

9. 5,6,7,8-tetrahydrofolate:NADP+ oxidoreductase, EC 1.5.1.3
   2 H(+) + 2 NADPH + folate <-> 2 NADP(+) + (6S)-5,6,7,8-tetrahydrofolate  (intracellular)
   Genes: ERH_RS05035 [ERH_0996]

Subsystem: Folate biosynthesis